JX_bin_27_pep (JianfengLiu1/Biohydrogen_GEMs_iMeta): Glutamate metabolism
Organism: an organism or community that the file does not name
5 reactions and 8 genes.
The model file names no subsystems; reactions are grouped by the subsystem or pathway that their identifiers have in BiGG, VMH, KEGG or MetaCyc, so a group may be only a fragment of its pathway.

- L-Glutamate + H2O + Nicotinamide adenine dinucleotide ⇌ 2-Oxoglutarate + H+ + Nicotinamide adenine dinucleotide - reduced + Ammonium in the cytosol. Glutamate dehydrogenase  NAD (EC 1.4.1.2, 1.4.1.3, 1.4.1.4), encoded by JX_bin_27_GM001261.
- 2-Oxoglutarate + L-Glutamine + H+ + Nicotinamide adenine dinucleotide - reduced → 2 L-Glutamate + Nicotinamide adenine dinucleotide in the cytosol. Glutamate synthase  NADH2 (EC 1.4.1.14), encoded by JX_bin_27_GM001599 or (JX_bin_27_GM000704 and JX_bin_27_GM000707).
- ATP + L-Glutamate + Ammonium → ADP + L-Glutamine + H+ + Phosphate in the cytosol. Glutamine synthetase (EC 6.3.1.2), no gene assigned.
- L-Glutamine + H2O → L-Glutamate + Ammonium in the cytosol. Glutaminase (EC 1.4.1.13, 1.4.7.1, 3.5.1.2, 3.5.1.38, 4.3.3.6, 6.3.4.2, 6.3.5.2, 6.3.5.4, 6.3.5.5), encoded by JX_bin_27_GM000547 or JX_bin_27_GM001253 or JX_bin_27_GM001591 or JX_bin_27_GM001599.
- 2-Oxoglutarate + L-Glutamine + H+ + Nicotinamide adenine dinucleotide phosphate - reduced → 2 L-Glutamate + Nicotinamide adenine dinucleotide phosphate in the cytosol. Glutamate synthase (NADPH) (EC 1.4.1.13), encoded by JX_bin_27_GM000808 or JX_bin_27_GM001599.

Genes: JX_bin_27_GM001261, JX_bin_27_GM000547, JX_bin_27_GM001253, JX_bin_27_GM001591, JX_bin_27_GM001599, JX_bin_27_GM000704, JX_bin_27_GM000707, JX_bin_27_GM000808